De Novo Triacylglycerol Biosynthesis TG(20:4(5Z,8Z,11Z,14Z)/15:0/22:6(4Z,7Z,10Z,13Z,16Z,19Z)) (SMP0024738, PW025613)

Organism: Homo sapiens
Category: Metabolite Pathway / Metabolic

Steps
1. NADH + Dihydroxyacetone phosphate + Hydrogen Ion => NAD + Glycerol 3-phosphate; catalysed by Glycerol-3-phosphate dehydrogenase [NAD(+)], cytoplasmic (GPD1)
2. Arachidonyl-CoA + Glycerol 3-phosphate => Coenzyme A + LPA(20:4(5Z,8Z,11Z,14Z)/0:0); catalysed by Glycerol-3-phosphate acyltransferase 1, mitochondrial (GPAM)
3. LPA(20:4(5Z,8Z,11Z,14Z)/0:0) + Pentadecanoyl-CoA => Coenzyme A + PA(20:4(5Z,8Z,11Z,14Z)/15:0); catalysed by 1-acyl-sn-glycerol-3-phosphate acyltransferase alpha (AGPAT1)
4. Water + PA(20:4(5Z,8Z,11Z,14Z)/15:0) => DG(20:4(5Z,8Z,11Z,14Z)/15:0/0:0) + Phosphate; catalysed by Phosphatidate phosphatase LPIN1 (LPIN1)
5. Docosahexaenoyl-CoA + DG(20:4(5Z,8Z,11Z,14Z)/15:0/0:0) => Coenzyme A + TG(20:4(5Z,8Z,11Z,14Z)/15:0/22:6(4Z,7Z,10Z,13Z,16Z,19Z)); catalysed by Diacylglycerol O-acyltransferase 1 (DGAT1)

Linked pathways
Glycolysis via Dihydroxyacetone phosphate

Proteins
Glycerol-3-phosphate acyltransferase 1, mitochondrial (GPAM, Q9HCL2); Glycerol-3-phosphate dehydrogenase [NAD(+)], cytoplasmic (GPD1, P21695); 1-acyl-sn-glycerol-3-phosphate acyltransferase alpha (AGPAT1, Q99943); Diacylglycerol O-acyltransferase 1 (DGAT1, O75907); Phosphatidate phosphatase LPIN1 (LPIN1, Q14693)

Metabolites
Arachidonyl-CoA; Coenzyme A; DG(20:4(5Z,8Z,11Z,14Z)/15:0/0:0); Dihydroxyacetone phosphate; Docosahexaenoyl-CoA; Glycerol 3-phosphate; Hydrogen Ion; LPA(20:4(5Z,8Z,11Z,14Z)/0:0); NAD; NADH; PA(20:4(5Z,8Z,11Z,14Z)/15:0); Pentadecanoyl-CoA; Phosphate; TG(20:4(5Z,8Z,11Z,14Z)/15:0/22:6(4Z,7Z,10Z,13Z,16Z,19Z)); Water

Summary
A triglyceride (TG, triacylglycerol, TAG, or triacylglyceride) is an ester derived from glycerol and three fatty acids. Triglycerides are the main constituents of body fat in humans and other animals, as well as vegetable fat. They are also present in the blood to enable the bidirectional transference of adipose fat and blood glucose from the liver, and are a major component of human skin oils. (Wikipedia) De novo biosynthesis of triglycerides is also known as the phosphatidic acid pathway, and it is mainly associated with the liver and adipose tissue. All membrane-localized enzymes are coloured dark green in the image. First, dihydroxyacetone phosphate (or glycerone phosphate) from glycolysis is used by the cytosolic enzyme glycerol-3-phosphate dehydrogenase [NAD(+)] to synthesize sn-glycerol 3-phosphate. Second, the mitochondrial outer membrane enzyme glycerol-3-phosphate acyltransferase esterifies an acyl-group to the sn-1 position of sn-glycerol 3-phosphate to form 1-acyl-sn-glycerol 3-phosphate (lysophosphatidic acid or LPA). The next three steps are localized to the endoplasmic reticulum membrane. The enzyme 1-acyl-sn-glycerol-3-phosphate acyltransferase converts LPA into phosphatidic acid (1,2-diacyl-sn-glycerol 3-phosphate) by esterifying an acyl-group to the sn-2 position of the glycerol backbone. Next, magnesium-dependent phosphatidate phosphatase catalyzes the conversion of phosphatidic acid into diacylglycerol. Last, the enzyme diacylglycerol O-acyltransferase synthesizes triacylglycerol from diacylglycerol and a fatty acyl-CoA.

References
PMID 18238778, PMID 21873652, PMID 16214399, PMID 8944226, PMID 24549054, PMID 7772607, PMID 14702039, PMID 17974005